Organism: Neisseria meningitidis 053442
Category: Metabolite Pathway / Metabolic
Propagated by homology from SMP0000993

Summary
The pathway starts with a 3-phosphoglyceric acid interacting with an NAD driven D-3-phosphoglycerate dehydrogenase / α-ketoglutarate reductase resulting in an NADH, a hydrogen ion and a phosphohydroxypyruvic acid. This compound then interacts with an L-glutamic acid through a 3-phosphoserine aminotransferase / phosphohydroxythreonine aminotransferase resulting in a oxoglutaric acid and a DL-D-phosphoserine. The latter compound then interacts with a water molecule through a phosphoserine phosphatase resulting in a phosphate and an L-serine. The L-serine interacts with an acetyl-coa through a serine acetyltransferase resulting in a release of a Coenzyme A and a O-Acetylserine. The O-acetylserine then interacts with a hydrogen sulfide through a O-acetylserine sulfhydrylase A resulting in an acetic acid, a hydrogen ion and an L-cysteine

Pathway: Secondary Metabolites: Cysteine Biosynthesis from Serine (SMP0453699)